A KEGG organism pathway
Organism: Corynebacterium glutamicum R (Prokaryotes > Bacteria > Actinomycetota > Corynebacterium)
Genes are placed on KEGG's reference pathway by orthology. The organism may not use every step.

[Reaction sequence 1]
1) D-Glucose 1-phosphate => dTDP-glucose. dTTP + D-Glucose 1-phosphate <=> Diphosphate + dTDP-glucose (R02328, EC 2.7.7.24). Catalysed by glucose-1-phosphate thymidylyltransferase: cgR_0415.
2) dTDP-glucose => dTDP-4-oxo-6-deoxy-D-glucose. dTDP-glucose <=> dTDP-4-oxo-6-deoxy-D-glucose + H2O (R06513, EC 4.2.1.46). Catalysed by dTDP-glucose 4,6-dehydratase: cgR_0417.
3) dTDP-4-oxo-6-deoxy-D-glucose <=> dTDP-4-dehydro-beta-L-rhamnose (R06514, EC 5.1.3.13). Catalysed by dTDP-4-dehydrorhamnose 3,5-epimerase/reductase: cgR_0416.
4) dTDP-4-dehydro-beta-L-rhamnose => dTDP-L-rhamnose. dTDP-L-rhamnose + NADP+ <=> dTDP-4-dehydro-beta-L-rhamnose + NADPH + H+ (R02777, EC 1.1.1.133). Catalysed by dTDP-4-dehydrorhamnose 3,5-epimerase/reductase: cgR_0416.

[Further reactions]
- D-Glucose 1-phosphate <=> D-Glucose 6-phosphate (R08639, EC 5.4.2.2). Catalysed by phosphoglucomutase: cgR_2446.
- D-Glucose 6-phosphate <=> 1D-myo-Inositol 3-phosphate (R07324, EC 5.5.1.4). Catalysed by myo-inositol-1-phosphate synthase: cgR_2885.
- 1D-myo-Inositol 3-phosphate => myo-Inositol. 1D-myo-Inositol 3-phosphate + H2O <=> myo-Inositol + Orthophosphate (R01187, EC 3.1.3.25). Catalysed by myo-inositol-1(or 4)-monophosphatase: cgR_1738, cgR_1979.
- myo-Inositol => 2,4,6/3,5-Pentahydroxycyclohexanone. myo-Inositol + NAD+ <=> 2,4,6/3,5-Pentahydroxycyclohexanone + NADH + H+ (R01183, EC 1.1.1.18). Catalysed by myo-inositol 2-dehydrogenase / D-chiro-inositol 1-dehydrogenase: cgR_0243, cgR_2947, cgR_2948, cgR_1994.
- D-Glucose => D-Glucose 6-phosphate. ATP + D-Glucose <=> ADP + D-Glucose 6-phosphate (R00299, EC 2.7.1.2). Catalysed by glucokinase: cgR_2552, cgR_2067.

Name of this pathway: Streptomycin biosynthesis - Corynebacterium glutamicum R
KEGG pathway cgt00521
Class: Metabolism > Biosynthesis of other secondary metabolites

[Modules complete in this genome]
- dTDP-L-Rha biosynthesis, Glc-1P => dTDP-L-Rha (M00793)
